lipoate salvage II in an organism or community that the file does not name
Subsystem of L_lactis_3A (DriesClose/Validation-PaRMMoSaHN), a genome-scale metabolic model of an organism or community that the file does not name. It holds 3 reactions and 1 gene.

reaction | equation | compartment | EC | gene rule | PMID
rxn07584_c0: ATP:lipoate adenylyltransferase | ATP + Lipoate -> PPi + Lipoyl-AMP | cytosol | 6.3.1.20, 2.7.7.63 | EABAIN_00245 | -
rxn07585_c0: rxn07585 | Lipoyl-AMP + Apoprotein -> 2 H+ + AMP + Protein N6-(lipoyl)lysine | cytosol | 6.3.1.20, 2.7.7.63 | EABAIN_00245 | -
rxn15699_c0: ATP:lipoate adenylyltransferase | ATP + (R)-Lipoic acid -> PPi + Lipoyl-AMP | cytosol | 6.3.1.20, 2.7.7.63 | EABAIN_00245 | -